filtered-Reactions.tbl (DriesClose/Validation-PaRMMoSaHN): vitamin K-epoxide cycle
Organism: an organism or community that the file does not name
9 reactions and 2 genes.

1. quinone reductase (rxn05747_c0), EC 7.1.1.2, 1.6.5.3
   H+ + NADH + Menaquinone 7 => NAD + mql7  (cytosol)
   Genes: KDHFCO_00385 or KDHFCO_01890

2. NADH:quinone oxidoreductase (rxn07251_c0), EC 1.6.5.2
   H+ + NADH + Chinone => NAD + Quinol  (cytosol)
   Genes: KDHFCO_00385

3. quinone reductase (rxn08976_c0), EC 7.1.1.2, 1.6.5.3
   H+ + NADH + 2-Demethylmenaquinone 8 => NAD + 2-Demethylmenaquinol 8  (cytosol)
   Genes: KDHFCO_00385 or KDHFCO_01890

4. quinone reductase (rxn08977_c0), EC 1.6.5.2
   H+ + NADPH + Ubiquinone-8 => NADP + Ubiquinol-8  (cytosol)
   Genes: KDHFCO_00385

5. quinone reductase (rxn08979_c0), EC 1.6.5.2
   H+ + NADPH + 2-Demethylmenaquinone 8 => NADP + 2-Demethylmenaquinol 8  (cytosol)
   Genes: KDHFCO_00385

6. quinone reductase (rxn10995_c0), EC 1.6.5.2
   H+ + NADPH + Menaquinone6 => NADP + Menaquinol6  (cytosol)
   Genes: KDHFCO_00385

7. quinone reductase (rxn36796_c0), EC 1.6.5.2
   H+ + NADPH + 2-demethylmenaquinone-6 => NADP + 2-[(2E,6E,10E,14E,18E)-3,7,11,15,19,23-hexamethyltetracosa-2,6,10,14,18,22-hexaen-1-yl]naphthalene-1,4-diol  (cytosol)
   Genes: KDHFCO_00385

8. quinone reductase (rxn36797_c0), EC 1.6.5.2
   H+ + NADH + 2-demethylmenaquinone-6 => NAD + 2-[(2E,6E,10E,14E,18E)-3,7,11,15,19,23-hexamethyltetracosa-2,6,10,14,18,22-hexaen-1-yl]naphthalene-1,4-diol  (cytosol)
   Genes: KDHFCO_00385

9. quinone reductase (rxn36810_c0), EC 1.6.5.2
   H+ + NADH + Menaquinone6 => NAD + Menaquinol6  (cytosol)
   Genes: KDHFCO_00385

Genes: KDHFCO_00385, KDHFCO_01890